One subsystem of B_obeum (behzadk/ParaGEM), a genome-scale metabolic model of an organism or community that the file does not name: 8 reactions and 8 genes.
The model file names no subsystems; reactions are grouped by the subsystem or pathway that their identifiers have in BiGG, VMH, KEGG or MetaCyc, so a group may be only a fragment of its pathway.

1. Folate reductase, EC 1.5.1.3
   Nicotinamide adenine dinucleotide phosphate - reduced + Folate => 7,8-Dihydrofolate + Nicotinamide adenine dinucleotide phosphate  (cytosol)
   Genes: EDM87907_1

2. Formate-tetrahydrofolate ligase, EC 6.3.4.3
   ATP + Formate + 5,6,7,8-Tetrahydrofolate => 10-Formyltetrahydrofolate + ADP + Phosphate  (cytosol)
   Genes: EDM86394_1

3. Methenyltetrahydrofolate cyclohydrolase, EC 3.5.4.9
   H2O + 5,10-Methenyltetrahydrofolate <=> 10-Formyltetrahydrofolate + H+  (cytosol)
   Genes: EDM86261_1 or EDM86262_1

4. Glycolaldehyde dehydrogenase, EC 1.2.1.21
   Glycolaldehyde + H2O + Nicotinamide adenine dinucleotide => Glycolate + 2 H+ + Nicotinamide adenine dinucleotide - reduced  (cytosol)
   Genes: EDM86356_1

5. 2-amino-4-hydroxy-6-hydroxymethyldihydropteridine diphosphokinase
   ATP + 2 Amino 4 hydroxy 6 hydroxymethyl 7 8 dihydropteridine => AMP + H+ + 2 Amino 4 hydroxy 6 hydroxymethyl 7 8 dihydropteridine diphosphate C7H8N5O8P2  (cytosol)
   Genes: EDM88073_1

6. Dihydropteroate synthase, EC 2.5.1.15
   4-Aminobenzoate + 2 Amino 4 hydroxy 6 hydroxymethyl 7 8 dihydropteridine diphosphate C7H8N5O8P2 => Dihydropteroate + Diphosphate  (cytosol)
   Genes: EDM88074_1

7. Methylenetetrahydrofolate dehydrogenase (NADP), EC 1.5.1.5
   5,10-Methylenetetrahydrofolate + Nicotinamide adenine dinucleotide phosphate <=> 5,10-Methenyltetrahydrofolate + Nicotinamide adenine dinucleotide phosphate - reduced  (cytosol)
   Genes: EDM86261_1

8. 5 10 methylenetetrahydrofolatereductase  NADPH, EC 1.5.1.20
   2 H+ + 5,10-Methylenetetrahydrofolate + Nicotinamide adenine dinucleotide phosphate - reduced => 5-Methyltetrahydrofolate + Nicotinamide adenine dinucleotide phosphate  (cytosol)
   Genes: EDM89212_1

Subsystem: Folate Metabolism